Swainston2016 - Reconstruction of human metabolic network (Recon 2.2) (WalhoutLab/eFPA): N-glycan synthesis
Organism: an organism or community that the file does not name
81 reactions and 24 genes.

1. farnesyltranstransferase (trans,trans,cis-geranylgeranyl diphosphate-generating) (FT), EC 2.5.1.-
   2-trans,6-trans-farnesyl diphosphate(3-) + isopentenyl diphosphate(3-) => diphosphate(3-) + 2-cis,6-trans,10-trans-geranylgeranyl diphosphate  (cytoplasm)
   Note: NOTES: EC 2.5.1.- NCD

2. geranylgeranyltransferase (uterus) (GGT_U)
   6 proton + 4 isopentenyl diphosphate(3-) + 2-cis,6-trans,10-trans-geranylgeranyl diphosphate => 2 Dehydrodolichol diphosphate, human uterine homolog + 3 diphosphate(3-)  (cytoplasm)

3. dehydrodolichol diphosphate phosphatase (uterus) (DEDOLP1_U)
   Dehydrodolichol diphosphate, human uterine homolog + water => dehydrodolichol phosphate + 2 proton + hydrogenphosphate  (cytoplasm)

4. dehydrodolichol phosphate phosphatase (uterus) (DEDOLP2_U)
   dehydrodolichol phosphate + water => dehydrodolichol + 2 proton + hydrogenphosphate  (cytoplasm)

5. dehydrodolichol reductase (uterus) (DEDOLR_U)
   dehydrodolichol + proton + NADPH(4-) => dolichol + NADP(3-)  (cytoplasm)

6. Dolichol kinase, human (uterus) (DOLK_U), EC 2.7.1.108
   CTP(4-) + dolichol => CDP(3-) + dolichyl phosphate(2-) + proton  (cytoplasm)

7. Dolichyl-phosphate D-mannosyltransferase (uterus) (DOLPMT_U), EC 2.4.1.83
   dolichyl phosphate(2-) + GDP-alpha-D-mannose(2-) + proton => dolichyl D-mannosyl phosphate + GDP(3-)  (cytoplasm)

8. dolichol-phosphate mannose flippase (liver) (DOLMANP_Lter)
   dolichyl D-mannosyl phosphate [cytoplasm] => dolichyl D-mannosyl phosphate [endoplasmic reticulum]

9. dolichyl-phosphate-mannose-glycolipid alpha-mannosyltransferase (uterus) (DOLPMT1_Uer), EC 2.4.1.130
   dolichyl D-mannosyl phosphate + (alpha-D-mannosyl)(4)-beta-D-mannosyldiacetylchitobiosyldiphosphodolichol => dolichyl phosphate(2-) + 2 proton + (alpha-D-mannosyl)(5)-beta-D-mannosyldiacetylchitobiosyldiphosphodolichol  (endoplasmic reticulum)

10. Dolichol-phosphate phosphohydrolase, human (uterus) (DOLPH_Uer), EC 3.1.3.51
   dolichyl phosphate(2-) + water => dolichol + hydrogenphosphate  (endoplasmic reticulum)

11. dolichol diffusion, human (uterus) (DOLICHOL_Uter)
   dolichol [endoplasmic reticulum] <=> dolichol [cytoplasm]

12. dolichol phosphate flippase (uterus) (DOLP_Uter)
   dolichyl phosphate(2-) [endoplasmic reticulum] => dolichyl phosphate(2-) [cytoplasm]

13. UDP-GlcNAc:dolichol-phosphate GlcNAc phosphotransferase (uterus) (GLCNACPT_U), EC 2.7.8.15
   dolichyl phosphate(2-) + 2 proton + UDP-N-acetyl-alpha-D-glucosamine(2-) => N-acetyl-D-glucosaminyldiphosphodolichol + UMP(2-)  (cytoplasm)

14. UDP-GlcNAc:N-acetyl-D-glucosaminyl diphosphodolichol N-acetyl-D-glucosaminyltransferase (uterus) (GLCNACT_U), EC 2.4.1.141
   N-acetyl-D-glucosaminyldiphosphodolichol + UDP-N-acetyl-alpha-D-glucosamine(2-) => N,N'-diacetylchitobiosyldiphosphodolichol + proton + UDP(3-)  (cytoplasm)

15. GDPmannose:chitobiosyldiphosphodolichol beta-D-mannosyltransferase (uterus) (BDMT_U), EC 2.4.1.142
   N,N'-diacetylchitobiosyldiphosphodolichol + GDP-alpha-D-mannose(2-) => GDP(3-) + proton + beta-D-mannosyldiacetylchitobiosyldiphosphodolichol  (cytoplasm)

16. Glycolipid 1,3-alpha-D-mannosyltransferase (uterus) (G13MT_U), EC 2.4.1.132
   GDP-alpha-D-mannose(2-) + beta-D-mannosyldiacetylchitobiosyldiphosphodolichol => GDP(3-) + proton + alpha-D-mannosyl-beta-D-mannosyldiacetylchitobiosyldiphosphodolichol  (cytoplasm)

17. Glycolipid 1,6-alpha-D-mannosyltransferase (uterus) (G16MT_U)
   GDP-alpha-D-mannose(2-) + alpha-D-mannosyl-beta-D-mannosyldiacetylchitobiosyldiphosphodolichol => GDP(3-) + proton + (alpha-D-mannosyl)2-beta-D-mannosyldiacetylchitobiosyldiphosphodolichol  (cytoplasm)

18. Glycolipid 1,2-alpha-D-mannosyltransferase (uterus) (G12MT1_U), EC 2.4.1.131
   GDP-alpha-D-mannose(2-) + (alpha-D-mannosyl)2-beta-D-mannosyldiacetylchitobiosyldiphosphodolichol => GDP(3-) + proton + (alpha-D-mannosyl)(3)-beta-D-mannosyldiacetylchitobiosyldiphosphodolichol  (cytoplasm)

19. Glycolipid 1,2-alpha-D-mannosyltransferase (uterus) (G12MT2_U), EC 2.4.1.131
   GDP-alpha-D-mannose(2-) + (alpha-D-mannosyl)(3)-beta-D-mannosyldiacetylchitobiosyldiphosphodolichol => GDP(3-) + proton + (alpha-D-mannosyl)(4)-beta-D-mannosyldiacetylchitobiosyldiphosphodolichol  (cytoplasm)

20. m4mpdol flippase (M4MPDOL_Uter)
   (alpha-D-mannosyl)(4)-beta-D-mannosyldiacetylchitobiosyldiphosphodolichol [cytoplasm] => (alpha-D-mannosyl)(4)-beta-D-mannosyldiacetylchitobiosyldiphosphodolichol [endoplasmic reticulum]

21. UDPglucose:dolichyl-phosphate beta-D-glucosyltransferase (uterus) (UDPDOLPT_U), EC 2.4.1.117
   dolichyl phosphate(2-) + proton + UDP-D-glucose(2-) => dolichyl beta-D-glucosyl phosphate + UDP(3-)  (cytoplasm)

22. Dolichyl beta-D-glucosyl phosphate flippase (liver) (DOLGLCP_Lter)
   dolichyl beta-D-glucosyl phosphate [cytoplasm] => dolichyl beta-D-glucosyl phosphate [endoplasmic reticulum]

23. Dolichyl-beta-D-glucosyl-phosphate dolichylphosphohydrolase (uterus) (DOLGPP_Uer), EC 3.1.4.48
   dolichyl beta-D-glucosyl phosphate + water => dolichyl phosphate(2-) + D-glucopyranose + 2 proton  (endoplasmic reticulum)

24. dolichyl-phosphate-glucose-glycolipid alpha-glucosyltransferase (liver) (DOLPGT1_Ler)
   dolichyl beta-D-glucosyl phosphate + (alpha-D-mannosyl)(8)-beta-D-mannosyldiacetylchitobiosyldiphosphodolichol => dolichyl phosphate(2-) + alpha-D-Glucosyl-(alpha-D-mannosyl)8-beta-D-mannosyl-diacetylchitobiosyldiphosphodolichol, human liver homolog + 2 proton  (endoplasmic reticulum)
   Genes: HGNC:23157
   Note: NOTES: EC 2.4.1.- NCD

25. dolichyl-phosphate-glucose-glycolipid alpha-glucosyltransferase (liver) (DOLPGT2_Ler)
   dolichyl beta-D-glucosyl phosphate + alpha-D-Glucosyl-(alpha-D-mannosyl)8-beta-D-mannosyl-diacetylchitobiosyldiphosphodolichol, human liver homolog => dolichyl phosphate(2-) + (alpha-D-Glucosyl)2-(alpha-D-mannosyl)8-beta-D-mannosyl-diacetylchitobiosyldiphosphodolichol, human liver homolog + 2 proton  (endoplasmic reticulum)
   Genes: HGNC:23161
   Note: NOTES: EC 2.4.1.- NCD

26. dolichyl-phosphate-glucose-glycolipid alpha-glucosyltransferase (liver) (DOLPGT3_Ler)
   dolichyl beta-D-glucosyl phosphate + (alpha-D-Glucosyl)2-(alpha-D-mannosyl)8-beta-D-mannosyl-diacetylchitobiosyldiphosphodolichol, human liver homolog => dolichyl phosphate(2-) + (alpha-D-Glucosyl)3-(alpha-D-mannosyl)8-beta-D-mannosyl-diacetylchitobiosyldiphosphodolichol, human liver homolog + 2 proton  (endoplasmic reticulum)
   Genes: HGNC:23162
   Note: NOTES: EC 2.4.1.- NCD

27. dolichyl-phosphate-glucose-glycolipid alpha-glucosyltransferase (uterus) (DOLPGT1_Uer)
   dolichyl beta-D-glucosyl phosphate + (alpha-D-mannosyl)(8)-beta-D-mannosyldiacetylchitobiosyldiphosphodolichol => dolichyl phosphate(2-) + alpha-D-Glucosyl-(alpha-D-mannosyl)8-beta-D-mannosyl-diacetylchitobiosyldiphosphodolichol + 2 proton  (endoplasmic reticulum)
   Note: NOTES: EC 2.4.1.- NCD

28. dolichyl-phosphate-glucose-glycolipid alpha-glucosyltransferase (uterus) (DOLPGT2_Uer)
   dolichyl beta-D-glucosyl phosphate + alpha-D-Glucosyl-(alpha-D-mannosyl)8-beta-D-mannosyl-diacetylchitobiosyldiphosphodolichol => dolichyl phosphate(2-) + (alpha-D-Glucosyl)2-(alpha-D-mannosyl)8-beta-D-mannosyl-diacetylchitobiosyldiphosphodolichol + 2 proton  (endoplasmic reticulum)
   Note: NOTES: EC 2.4.1.- NCD

29. dolichyl-phosphate-glucose-glycolipid alpha-glucosyltransferase (uterus) (DOLPGT3_Uer)
   dolichyl beta-D-glucosyl phosphate + (alpha-D-Glucosyl)2-(alpha-D-mannosyl)8-beta-D-mannosyl-diacetylchitobiosyldiphosphodolichol => dolichyl phosphate(2-) + (alpha-D-Glucosyl)3-(alpha-D-mannosyl)8-beta-D-mannosyl-diacetylchitobiosyldiphosphodolichol + 2 proton  (endoplasmic reticulum)
   Note: NOTES: EC 2.4.1.- NCD

30. Dolichyl-diphosphooligosaccharide:protein-L-asparagine oligopolysaccharidotransferase (uterus) (DOLASNT_Uer), EC 2.4.1.119
   protein-linked asparagine residue (N-glycosylation site) + (alpha-D-Glucosyl)3-(alpha-D-mannosyl)8-beta-D-mannosyl-diacetylchitobiosyldiphosphodolichol => dolichyl diphosphate + (alpha-D-Glucosyl)3-(alpha-D-mannosyl)8-beta-D-mannosyl-diacetylchitobiosyl-L-asparagine (protein)  (endoplasmic reticulum)

31. Dolichyl-diphosphate phosphohydrolase, human (uterus) (DOLDPP_Uer), EC 3.6.1.43
   dolichyl diphosphate + water => dolichyl phosphate(2-) + 4 proton + hydrogenphosphate  (endoplasmic reticulum)

32. mannosyl-oligosaccharide glucosidase, endoplasmic reticulum (MG1er), EC 3.2.1.106
   (alpha-D-Glucosyl)3-(alpha-D-mannosyl)8-beta-D-mannosyl-diacetylchitobiosyl-L-asparagine (protein) + water => (alpha-D-Glucosyl)2-(alpha-D-mannosyl)8-beta-D-mannosyl-diacetylchitobiosyl-L-asparagine (protein) + D-glucopyranose  (endoplasmic reticulum)
   Genes: HGNC:24862

33. mannosyl-oligosaccharide glucosidase, endoplasmic reticulum (MG2er)
   (alpha-D-Glucosyl)2-(alpha-D-mannosyl)8-beta-D-mannosyl-diacetylchitobiosyl-L-asparagine (protein) + water => (alpha-D-Glucosyl)-(alpha-D-mannosyl)8-beta-D-mannosyl-diacetylchitobiosyl-L-asparagine (protein) + D-glucopyranose  (endoplasmic reticulum)
   Genes: HGNC:4138 and HGNC:941
   Note: NOTES: EC-3.2.1.- NCD

34. mannosidase I, endoplasmic reticulum (g1m7masnB-producing) (MAN1_7Ber)
   (alpha-D-Glucosyl)-(alpha-D-mannosyl)8-beta-D-mannosyl-diacetylchitobiosyl-L-asparagine (protein) + water => glucosyl-(alpha-D-mannosyl)7-beta-D-mannosyl-diacetylchitobiosyl-L-asparagine, isoform B (protein) + D-mannose  (endoplasmic reticulum)
   Genes: HGNC:6823

35. mannosidase II, endoplasmic reticulum (g1m6masnB1-producing) (MAN2_6B1er)
   glucosyl-(alpha-D-mannosyl)7-beta-D-mannosyl-diacetylchitobiosyl-L-asparagine, isoform B (protein) + water => glucosyl-(alpha-D-mannosyl)6-beta-D-mannosyl-diacetylchitobiosyl-L-asparagine (protein) + D-mannose  (endoplasmic reticulum)

36. g1m6masnB1 endoplasmic reticulum to Golgi transport (G1M6MASNB1terg)
   glucosyl-(alpha-D-mannosyl)6-beta-D-mannosyl-diacetylchitobiosyl-L-asparagine (protein) [endoplasmic reticulum] => glucosyl-(alpha-D-mannosyl)6-beta-D-mannosyl-diacetylchitobiosyl-L-asparagine (protein) [Golgi apparatus]

37. Endomannosidase (m5masnB1-producing), Golgi apparatus (ENMAN6g)
   glucosyl-(alpha-D-mannosyl)6-beta-D-mannosyl-diacetylchitobiosyl-L-asparagine (protein) + water => alpha-D-glucosyl-(1->3)-beta-D-mannose + (alpha-D-mannosyl)5-beta-D-mannosyl-diacetylchitobiosyl-L-asparagine (protein)  (Golgi apparatus)

38. mannosyl-oligosaccharide 1,2-alpha-mannosidase, Golgi apparatus (MM5bg), EC 3.2.1.113
   water + (alpha-D-mannosyl)5-beta-D-mannosyl-diacetylchitobiosyl-L-asparagine (protein) => (alpha-D-mannosyl)4-beta-D-mannosyl-diacetylchitobiosyl-L-asparagine (protein) + D-mannose  (Golgi apparatus)
   Genes: HGNC:19080 or HGNC:6821 or HGNC:6822

39. alpha-1,3-mannosyl-glycoprotein 2-beta-N-acetylglucosaminyltransferase (M13N2Tg), EC 2.4.1.101
   (alpha-D-mannosyl)4-beta-D-mannosyl-diacetylchitobiosyl-L-asparagine (protein) + UDP-N-acetyl-alpha-D-glucosamine(2-) => proton + (N-acetyl-D-glucosaminyl-(alpha-D-mannosyl)4-beta-D-mannosyl-diacetylchitobiosyl)-L-asparagine (protein) + UDP(3-)  (Golgi apparatus)
   Genes: HGNC:7044

40. mannosyl-oligosaccharide 1,3-1,6-alpha-mannosidase (M1316Mg), EC 3.2.1.114
   2 water + (N-acetyl-D-glucosaminyl-(alpha-D-mannosyl)4-beta-D-mannosyl-diacetylchitobiosyl)-L-asparagine (protein) => 2 D-mannose + (N-acetyl-D-glucosaminyl-(alpha-D-mannosyl)2-beta-D-mannosyl-diacetylchitobiosyl)-L-asparagine (protein)  (Golgi apparatus)
   Genes: HGNC:6824 or HGNC:6825

41. alpha-1,6-mannosyl-glycoprotein 2-beta-N-acetylglucosaminyltransferase (M16NTg), EC 2.4.1.143
   (N-acetyl-D-glucosaminyl-(alpha-D-mannosyl)2-beta-D-mannosyl-diacetylchitobiosyl)-L-asparagine (protein) + UDP-N-acetyl-alpha-D-glucosamine(2-) => proton + ((N-acetyl-D-glucosaminyl)2-(alpha-D-mannosyl)2-beta-D-mannosyl-diacetylchitobiosyl)-L-asparagine (protein) + UDP(3-)  (Golgi apparatus)
   Genes: HGNC:7045

42. glycoprotein 6-alpha-L-fucosyltransferase (F6Tg), EC 2.4.1.68
   GDP-L-fucose(2-) + water + ((N-acetyl-D-glucosaminyl)2-(alpha-D-mannosyl)2-beta-D-mannosyl-diacetylchitobiosyl)-L-asparagine (protein) => N(4)-{N-acetyl-beta-D-glucosaminyl-(1->2)-alpha-D-mannosyl-(1->3)-[N-acetyl-beta-D-glucosaminyl-(1->2)-alpha-D-mannosyl-(1->6)]-beta-D-mannosyl-(1->4)-N-acetyl-beta-D-glucosaminyl-(1->4)-[alpha-L-fucosyl-(1->6)]-N-acetyl-beta-D-glucosaminyl}-L-asparagine + GDP(3-) + proton  (Golgi apparatus)
   Genes: HGNC:4019

43. beta-N-acetylglucosaminylglycopeptide beta-1,4-galactosyltransferase (G14Tg), EC 2.4.1.38
   N(4)-{N-acetyl-beta-D-glucosaminyl-(1->2)-alpha-D-mannosyl-(1->3)-[N-acetyl-beta-D-glucosaminyl-(1->2)-alpha-D-mannosyl-(1->6)]-beta-D-mannosyl-(1->4)-N-acetyl-beta-D-glucosaminyl-(1->4)-[alpha-L-fucosyl-(1->6)]-N-acetyl-beta-D-glucosaminyl}-L-asparagine + 2 UDP-D-galactose(2-) => water + 2 proton + {[galactosyl-(1,4)-N-Acetyl-glucosaminyl-(1,2)-mannosyl-(1,3)-],[N-acetyl-glucosaminyl-(1,2)-mannosyl-(1,6)-]mannosyl-(1,4)-N-acetyl-glucosaminyl-(1,4)-[fucosyl-(1,6)]-N-acetyl-glucosaminyl}asparagine + 2 UDP(3-)  (Golgi apparatus)
   Genes: HGNC:924 or HGNC:925 or HGNC:926 or HGNC:928

44. beta-galactoside alpha-2,6-sialyltransferase (S26Tg), EC 2.4.99.1
   2 CMP-N-acetyl-beta-neuraminate(2-) + {[galactosyl-(1,4)-N-Acetyl-glucosaminyl-(1,2)-mannosyl-(1,3)-],[N-acetyl-glucosaminyl-(1,2)-mannosyl-(1,6)-]mannosyl-(1,4)-N-acetyl-glucosaminyl-(1,4)-[fucosyl-(1,6)]-N-acetyl-glucosaminyl}asparagine => 2 CMP(2-) + 2 proton + PA6  (Golgi apparatus)
   Genes: HGNC:10860

45. alpha-1,3-mannosyl-glycoprotein 4-beta-N-acetylglucosaminyltransferase (M13N4Tg), EC 2.4.1.145
   ((N-acetyl-D-glucosaminyl)2-(alpha-D-mannosyl)2-beta-D-mannosyl-diacetylchitobiosyl)-L-asparagine (protein) + UDP-N-acetyl-alpha-D-glucosamine(2-) => proton + ((N-acetyl-D-glucosaminyl)3-(alpha-D-mannosyl)2-beta-D-mannosyl-diacetylchitobiosyl)-L-asparagine (protein) + UDP(3-)  (Golgi apparatus)
   Genes: HGNC:7047 or HGNC:7048

46. alpha-1,6-mannosyl-glycoprotein 6-beta-N-acetylglucosaminyltransferase (M16N6Tg), EC 2.4.1.155
   ((N-acetyl-D-glucosaminyl)3-(alpha-D-mannosyl)2-beta-D-mannosyl-diacetylchitobiosyl)-L-asparagine (protein) + UDP-N-acetyl-alpha-D-glucosamine(2-) => proton + ((N-acetyl-D-glucosaminyl)4-(alpha-D-mannosyl)2-beta-D-mannosyl-diacetylchitobiosyl)-L-asparagine (protein) + UDP(3-)  (Golgi apparatus)
   Genes: HGNC:7049

47. alpha-1,6-mannosyl-glycoprotein 4-beta-N-acetylglucosaminyltransferase (M16N4Tg), EC 2.4.1.201
   ((N-acetyl-D-glucosaminyl)4-(alpha-D-mannosyl)2-beta-D-mannosyl-diacetylchitobiosyl)-L-asparagine (protein) + UDP-N-acetyl-alpha-D-glucosamine(2-) => proton + ((N-acetyl-D-glucosaminyl)5-(alpha-D-mannosyl)2-beta-D-mannosyl-diacetylchitobiosyl)-L-asparagine (protein) + UDP(3-)  (Golgi apparatus)

48. beta-1,4-mannosyl-glycoprotein 4-beta-N-acetylglucosaminyltransferase (M14NTg), EC 2.4.1.144
   ((N-acetyl-D-glucosaminyl)2-(alpha-D-mannosyl)2-beta-D-mannosyl-diacetylchitobiosyl)-L-asparagine (protein) + UDP-N-acetyl-alpha-D-glucosamine(2-) => proton + N-Acetyl-beta-D-glucosaminyl-1,2-alpha-D-mannosyl-1,3-(N-acetyl-beta-D-glucosaminyl-1,2-alpha-D-mannosyl-1,6)-(N-acetyl-beta-D-glucosaminyl-1,4)-beta-D-mannosyl-1,4-N-acetyl-beta-D-glucosaminyl-R + UDP(3-)  (Golgi apparatus)
   Genes: HGNC:7046

49. g1m7masnC endoplasmic reticulum to Golgi transport (G1M7MASNBterg)
   glucosyl-(alpha-D-mannosyl)7-beta-D-mannosyl-diacetylchitobiosyl-L-asparagine, isoform B (protein) [endoplasmic reticulum] => glucosyl-(alpha-D-mannosyl)7-beta-D-mannosyl-diacetylchitobiosyl-L-asparagine, isoform B (protein) [Golgi apparatus]

50. Endomannosidase (m6masnB2-producing), Golgi apparatus (ENMAN5g)
   glucosyl-(alpha-D-mannosyl)7-beta-D-mannosyl-diacetylchitobiosyl-L-asparagine, isoform B (protein) + water => alpha-D-glucosyl-(1->3)-beta-D-mannose + (alpha-D-mannosyl)6-beta-D-mannosyl-diacetylchitobiosyl-L-asparagine (protein)  (Golgi apparatus)

51. mannosyl-oligosaccharide 1,2-alpha-mannosidase, Golgi apparatus (MM6B1bg), EC 3.2.1.113
   water + (alpha-D-mannosyl)6-beta-D-mannosyl-diacetylchitobiosyl-L-asparagine (protein) => (alpha-D-mannosyl)5-beta-D-mannosyl-diacetylchitobiosyl-L-asparagine (protein) + D-mannose  (Golgi apparatus)
   Genes: HGNC:19080 or HGNC:6821 or HGNC:6822

52. mannosyl-oligosaccharide 1,2-alpha-mannosidase, Golgi apparatus (MM6B2g), EC 3.2.1.113
   water + (alpha-D-mannosyl)6-beta-D-mannosyl-diacetylchitobiosyl-L-asparagine (protein) => (alpha-D-mannosyl)5-beta-D-mannosyl-diacetylchitobiosyl-L-asparagine (protein) + D-mannose  (Golgi apparatus)
   Genes: HGNC:19080 or HGNC:6821 or HGNC:6822

53. mannosyl-oligosaccharide 1,2-alpha-mannosidase, Golgi apparatus (MM5cg), EC 3.2.1.113
   water + (alpha-D-mannosyl)5-beta-D-mannosyl-diacetylchitobiosyl-L-asparagine (protein) => (alpha-D-mannosyl)4-beta-D-mannosyl-diacetylchitobiosyl-L-asparagine (protein) + D-mannose  (Golgi apparatus)
   Genes: HGNC:19080 or HGNC:6821 or HGNC:6822

54. mannosidase II, endoplasmic reticulum (g1m7masnC-producing) (MAN2_7Cer)
   (alpha-D-Glucosyl)-(alpha-D-mannosyl)8-beta-D-mannosyl-diacetylchitobiosyl-L-asparagine (protein) + water => glucosyl-(alpha-D-mannosyl)7-beta-D-mannosyl-diacetylchitobiosyl-L-asparagine, isoform C (protein) + D-mannose  (endoplasmic reticulum)

55. mannosidase I, endoplasmic reticulum (g1m6masnB1-producing) (MAN1_6B1er)
   glucosyl-(alpha-D-mannosyl)7-beta-D-mannosyl-diacetylchitobiosyl-L-asparagine, isoform C (protein) + water => glucosyl-(alpha-D-mannosyl)6-beta-D-mannosyl-diacetylchitobiosyl-L-asparagine (protein) + D-mannose  (endoplasmic reticulum)
   Genes: HGNC:6823

56. g1m7masnC endoplasmic reticulum to Golgi transport (G1M7MASNCterg)
   glucosyl-(alpha-D-mannosyl)7-beta-D-mannosyl-diacetylchitobiosyl-L-asparagine, isoform C (protein) [endoplasmic reticulum] => glucosyl-(alpha-D-mannosyl)7-beta-D-mannosyl-diacetylchitobiosyl-L-asparagine, isoform C (protein) [Golgi apparatus]

57. Endomannosidase (m6masnC-producing), Golgi apparatus (ENMAN4g)
   glucosyl-(alpha-D-mannosyl)7-beta-D-mannosyl-diacetylchitobiosyl-L-asparagine, isoform C (protein) + water => alpha-D-glucosyl-(1->3)-beta-D-mannose + (alpha-D-mannosyl)6-beta-D-mannosyl-diacetylchitobiosyl-L-asparagine (protein)  (Golgi apparatus)

58. mannosyl-oligosaccharide 1,2-alpha-mannosidase, Golgi apparatus (MM6bg), EC 3.2.1.113
   water + (alpha-D-mannosyl)6-beta-D-mannosyl-diacetylchitobiosyl-L-asparagine (protein) => (alpha-D-mannosyl)5-beta-D-mannosyl-diacetylchitobiosyl-L-asparagine (protein) + D-mannose  (Golgi apparatus)
   Genes: HGNC:19080 or HGNC:6821 or HGNC:6822

59. mannosyl-oligosaccharide 1,2-alpha-mannosidase, Golgi apparatus (MM5ag), EC 3.2.1.113
   water + (alpha-D-mannosyl)5-beta-D-mannosyl-diacetylchitobiosyl-L-asparagine (protein) => (alpha-D-mannosyl)4-beta-D-mannosyl-diacetylchitobiosyl-L-asparagine (protein) + D-mannose  (Golgi apparatus)
   Genes: HGNC:19080 or HGNC:6821 or HGNC:6822

60. mannosyl-oligosaccharide glucosidase, endoplasmic reticulum (MG3er)
   (alpha-D-Glucosyl)-(alpha-D-mannosyl)8-beta-D-mannosyl-diacetylchitobiosyl-L-asparagine (protein) + water => D-glucopyranose + (alpha-D-mannosyl)8-beta-D-mannosyl-diacetylchitobiosyl-L-asparagine (protein)  (endoplasmic reticulum)
   Genes: HGNC:4138 and HGNC:941
   Note: NOTES: EC-3.2.1.- NCD

61. mannosyl-oligosaccharide 1,2-alpha-mannosidase, endoplasmic reticulum (MM8Ber), EC 3.2.1.113
   water + (alpha-D-mannosyl)8-beta-D-mannosyl-diacetylchitobiosyl-L-asparagine (protein) => (alpha-D-mannosyl)7-beta-D-mannosyl-diacetylchitobiosyl-L-asparagine, isoform B (protein) + D-mannose  (endoplasmic reticulum)
   Genes: HGNC:6823

62. m7masnB transport from endoplasmic reticulum to Golgi apparatus (M7MASNBterg)
   (alpha-D-mannosyl)7-beta-D-mannosyl-diacetylchitobiosyl-L-asparagine, isoform B (protein) [endoplasmic reticulum] => (alpha-D-mannosyl)7-beta-D-mannosyl-diacetylchitobiosyl-L-asparagine, isoform B (protein) [Golgi apparatus]

63. mannosyl-oligosaccharide 1,2-alpha-mannosidase, Golgi apparatus (MM7B1g), EC 3.2.1.113
   water + (alpha-D-mannosyl)7-beta-D-mannosyl-diacetylchitobiosyl-L-asparagine, isoform B (protein) => (alpha-D-mannosyl)6-beta-D-mannosyl-diacetylchitobiosyl-L-asparagine (protein) + D-mannose  (Golgi apparatus)
   Genes: HGNC:19080 or HGNC:6821 or HGNC:6822

64. mannosyl-oligosaccharide 1,2-alpha-mannosidase, Golgi apparatus (MM6B1ag), EC 3.2.1.113
   water + (alpha-D-mannosyl)6-beta-D-mannosyl-diacetylchitobiosyl-L-asparagine (protein) => (alpha-D-mannosyl)5-beta-D-mannosyl-diacetylchitobiosyl-L-asparagine (protein) + D-mannose  (Golgi apparatus)
   Genes: HGNC:19080 or HGNC:6821 or HGNC:6822

65. mannosyl-oligosaccharide 1,2-alpha-mannosidase, Golgi apparatus (MM7B2g), EC 3.2.1.113
   water + (alpha-D-mannosyl)7-beta-D-mannosyl-diacetylchitobiosyl-L-asparagine, isoform B (protein) => (alpha-D-mannosyl)6-beta-D-mannosyl-diacetylchitobiosyl-L-asparagine (protein) + D-mannose  (Golgi apparatus)
   Genes: HGNC:19080 or HGNC:6821 or HGNC:6822

66. m8masn transport from ER to Golgi apparatus (M8MASNterg)
   (alpha-D-mannosyl)8-beta-D-mannosyl-diacetylchitobiosyl-L-asparagine (protein) [endoplasmic reticulum] => (alpha-D-mannosyl)8-beta-D-mannosyl-diacetylchitobiosyl-L-asparagine (protein) [Golgi apparatus]

67. mannosyl-oligosaccharide 1,2-alpha-mannosidase, Golgi apparatus (MM8Ag), EC 3.2.1.113
   water + (alpha-D-mannosyl)8-beta-D-mannosyl-diacetylchitobiosyl-L-asparagine (protein) => (alpha-D-mannosyl)7-beta-D-mannosyl-diacetylchitobiosyl-L-asparagine, isoform A (protein) + D-mannose  (Golgi apparatus)
   Genes: HGNC:19080 or HGNC:6821 or HGNC:6822

68. mannosyl-oligosaccharide 1,2-alpha-mannosidase, Golgi apparatus (MM7Ag), EC 3.2.1.113
   water + (alpha-D-mannosyl)7-beta-D-mannosyl-diacetylchitobiosyl-L-asparagine, isoform A (protein) => (alpha-D-mannosyl)6-beta-D-mannosyl-diacetylchitobiosyl-L-asparagine (protein) + D-mannose  (Golgi apparatus)
   Genes: HGNC:19080

69. mannosyl-oligosaccharide 1,2-alpha-mannosidase, Golgi apparatus (MM6ag), EC 3.2.1.113
   water + (alpha-D-mannosyl)6-beta-D-mannosyl-diacetylchitobiosyl-L-asparagine (protein) => (alpha-D-mannosyl)5-beta-D-mannosyl-diacetylchitobiosyl-L-asparagine (protein) + D-mannose  (Golgi apparatus)
   Genes: HGNC:19080

70. mannosyl-oligosaccharide 1,2-alpha-mannosidase, Golgi apparatus (MM7Cag), EC 3.2.1.113
   water + (alpha-D-mannosyl)7-beta-D-mannosyl-diacetylchitobiosyl-L-asparagine, isoform A (protein) => (alpha-D-mannosyl)6-beta-D-mannosyl-diacetylchitobiosyl-L-asparagine (protein) + D-mannose  (Golgi apparatus)
   Genes: HGNC:19080 or HGNC:6821 or HGNC:6822

71. mannosyl-oligosaccharide 1,2-alpha-mannosidase, Golgi apparatus (MM8Cg), EC 3.2.1.113
   water + (alpha-D-mannosyl)8-beta-D-mannosyl-diacetylchitobiosyl-L-asparagine (protein) => (alpha-D-mannosyl)7-beta-D-mannosyl-diacetylchitobiosyl-L-asparagine, isoform C (protein) + D-mannose  (Golgi apparatus)
   Genes: HGNC:19080 or HGNC:6821 or HGNC:6822

72. mannosyl-oligosaccharide 1,2-alpha-mannosidase, Golgi apparatus (MM7Cbg), EC 3.2.1.113
   water + (alpha-D-mannosyl)7-beta-D-mannosyl-diacetylchitobiosyl-L-asparagine, isoform C (protein) => (alpha-D-mannosyl)6-beta-D-mannosyl-diacetylchitobiosyl-L-asparagine (protein) + D-mannose  (Golgi apparatus)
   Genes: HGNC:19080 or HGNC:6821 or HGNC:6822

73. g1m8masn transport from endoplasmic reticulum to Golgi apparatus (G1M8MASNterg)
   (alpha-D-Glucosyl)-(alpha-D-mannosyl)8-beta-D-mannosyl-diacetylchitobiosyl-L-asparagine (protein) [endoplasmic reticulum] => (alpha-D-Glucosyl)-(alpha-D-mannosyl)8-beta-D-mannosyl-diacetylchitobiosyl-L-asparagine (protein) [Golgi apparatus]

74. Endomannosidase (glc1man-producing), Golgi apparatus (ENMAN1g)
   (alpha-D-Glucosyl)-(alpha-D-mannosyl)8-beta-D-mannosyl-diacetylchitobiosyl-L-asparagine (protein) + water => alpha-D-glucosyl-(1->3)-beta-D-mannose + (alpha-D-mannosyl)7-beta-D-mannosyl-diacetylchitobiosyl-L-asparagine, isoform A (protein)  (Golgi apparatus)

75. g2m8masn transport from endoplasmic reticulum to Golgi apparatus (G2M8MASNterg)
   (alpha-D-Glucosyl)2-(alpha-D-mannosyl)8-beta-D-mannosyl-diacetylchitobiosyl-L-asparagine (protein) [endoplasmic reticulum] => (alpha-D-Glucosyl)2-(alpha-D-mannosyl)8-beta-D-mannosyl-diacetylchitobiosyl-L-asparagine (protein) [Golgi apparatus]

76. Endomannosidase (glc2man-producing), Golgi apparatus (ENMAN2g)
   (alpha-D-Glucosyl)2-(alpha-D-mannosyl)8-beta-D-mannosyl-diacetylchitobiosyl-L-asparagine (protein) + water => (2)[glucose-1,3]-mannose oligosaccharide + (alpha-D-mannosyl)7-beta-D-mannosyl-diacetylchitobiosyl-L-asparagine, isoform A (protein)  (Golgi apparatus)

77. g3m8masn transport from endoplasmic reticulum to Golgi apparatus (G3M8MASNterg)
   (alpha-D-Glucosyl)3-(alpha-D-mannosyl)8-beta-D-mannosyl-diacetylchitobiosyl-L-asparagine (protein) [endoplasmic reticulum] => (alpha-D-Glucosyl)3-(alpha-D-mannosyl)8-beta-D-mannosyl-diacetylchitobiosyl-L-asparagine (protein) [Golgi apparatus]

78. Endomannosidase (glc3man-producing), Golgi apparatus (ENMAN3g)
   (alpha-D-Glucosyl)3-(alpha-D-mannosyl)8-beta-D-mannosyl-diacetylchitobiosyl-L-asparagine (protein) + water => glucose-1,2-(2)[glucose-1,3]-mannose oligosaccharide + (alpha-D-mannosyl)7-beta-D-mannosyl-diacetylchitobiosyl-L-asparagine, isoform A (protein)  (Golgi apparatus)

79. dolichyl-phosphate-mannose-glycolipid alpha-mannosyltransferase (uterus) (DOLPMT2_Uer), EC 2.4.1.130
   dolichyl D-mannosyl phosphate + (alpha-D-mannosyl)(5)-beta-D-mannosyldiacetylchitobiosyldiphosphodolichol => dolichyl phosphate(2-) + 2 proton + (alpha-D-mannosyl)(6)-beta-D-mannosyldiacetylchitobiosyldiphosphodolichol  (endoplasmic reticulum)

80. dolichyl-phosphate-mannose-glycolipid alpha-mannosyltransferase (uterus) (DOLPMT3_Uer), EC 2.4.1.130
   dolichyl D-mannosyl phosphate + (alpha-D-mannosyl)(6)-beta-D-mannosyldiacetylchitobiosyldiphosphodolichol => dolichyl phosphate(2-) + 2 proton + (alpha-D-mannosyl)(7)-beta-D-mannosyldiacetylchitobiosyldiphosphodolichol  (endoplasmic reticulum)

81. dolichyl-phosphate-mannose-glycolipid alpha-mannosyltransferase (uterus) (DOLPMT4_Uer), EC 2.4.1.130
   dolichyl D-mannosyl phosphate + (alpha-D-mannosyl)(7)-beta-D-mannosyldiacetylchitobiosyldiphosphodolichol => dolichyl phosphate(2-) + 2 proton + (alpha-D-mannosyl)(8)-beta-D-mannosyldiacetylchitobiosyldiphosphodolichol  (endoplasmic reticulum)